AGORA2 Acinetobacter baumannii OIFC032: Glyoxylate and dicarboxylate metabolism
Organism: Acinetobacter baumannii OIFC032
14 reactions and 15 genes.

1. formamidase, EC 3.5.1.49
   Formamide + Water → Formate + Ammonium  (cytosol)

2. Formate Dehydrogenase, EC 1.2.1.2
   Formate + Nicotinamide adenine dinucleotide → Carbon dioxide + Nicotinamide adenine dinucleotide - reduced  (cytosol)
   Genes: ACIN5032_RS17585 or ACIN5032_RS17580
   Rhea 15988; KEGG R00519; MetaNetX MNXR99475

3. glu-L[c]:ferredoxin oxidoreductase (transaminating), EC 1.4.7.1
   Oxidized ferredoxin + 2 L-glutamate ⇌ 2-Oxoglutarate + Reduced ferredoxin + L-glutamine  (cytosol)
   Genes: 903890.3.3476_5.peg
   MetaNetX MNXR35431

4. Glyoxylate synthase, reversible, EC 2.3.3.9
   Coenzyme A + proton + L-malate ⇌ Acetyl-CoA + glyoxylate + Water  (cytosol)
   Genes: 903890.3.2997_45.peg
   MetaNetX MNXR3388

5. Glyoxylate Oxidase
   glyoxylate + Water + Nicotinamide adenine dinucleotide → 2 proton + Nicotinamide adenine dinucleotide - reduced + oxalate(2-)  (cytosol)
   Genes: ACIN5032_RS14940 or ACIN5032_RS16815 or ACIN5032_RS09700 or ACIN5032_RS08870 or ACIN5032_RS06630
   MetaNetX MNXR100304

6. Glycolate dehydrogenase (NAD), EC 1.1.1.26
   glyoxylate + proton + Nicotinamide adenine dinucleotide - reduced → glycolate + Nicotinamide adenine dinucleotide  (cytosol)
   Genes: ACIN5032_RS15735 and ACIN5032_RS15735
   MetaNetX MNXR2759

7. Glycolate Dehydrogenase (NADP), EC 1.1.1.79
   glyoxylate + proton + Nicotinamide adenine dinucleotide phosphate - reduced → glycolate + Nicotinamide adenine dinucleotide phosphate  (cytosol)
   Genes: ACIN5032_RS15735 and ACIN5032_RS15735
   Rhea 10995; KEGG R00465; MetaNetX MNXR100332

8. hydroxypyruvate isomerase, EC 5.3.1.22
   3-hydroxypyruvate ⇌ 2-Hydroxy-3-oxopropanoate  (cytosol)
   Genes: ACIN5032_RS07295
   MetaNetX MNXR3014

9. tartronate semialdehyde reductase irreversible
   2-Hydroxy-3-oxopropanoate + proton + Nicotinamide adenine dinucleotide - reduced → D-glycerate + Nicotinamide adenine dinucleotide  (cytosol)
   Genes: ACIN5032_RS13495

10. (R,R)-tartrate carboxy-lyase (D-glycerate-forming), EC 4.1.1.73
   proton + L-tartrate ⇌ Carbon dioxide + D-glycerate  (cytosol)
   Genes: ACIN5032_RS08360 and ACIN5032_RS08360
   MetaNetX MNXR93735

11. tartronate semialdehyde reductase, NADP, EC 1.1.1.60
   2-Hydroxy-3-oxopropanoate + proton + Nicotinamide adenine dinucleotide phosphate - reduced ⇌ D-glycerate + Nicotinamide adenine dinucleotide phosphate  (cytosol)
   Genes: ACIN5032_RS13495
   MetaNetX MNXR6034

12. Phosphoglycolate Phosphatase, EC 3.1.3.18
   2-phosphonatoglycolate(3-) + Water → glycolate + hydrogenphosphate  (cytosol)
   Genes: ACIN5032_RS08240 or ACIN5032_RS05760
   MetaNetX MNXR4193

13. tartrate dehydrogenase, EC 1.1.1.93
   Nicotinamide adenine dinucleotide + L-tartrate ⇌ proton + Nicotinamide adenine dinucleotide - reduced + Oxaloglycolate  (cytosol)
   Genes: ACIN5032_RS08360 and ACIN5032_RS08360
   MetaNetX MNXR93883

14. meso-Tartaric acid:NAD+ oxidoreductase, EC 1.1.1.93
   Nicotinamide adenine dinucleotide + meso-Tartrate ⇌ proton + Nicotinamide adenine dinucleotide - reduced + Oxaloglycolate  (cytosol)
   Genes: ACIN5032_RS08360 and ACIN5032_RS08360
   MetaNetX MNXR7120

Genes: ACIN5032_RS17585, ACIN5032_RS17580, 903890.3.3476_5.peg, ACIN5032_RS14940, ACIN5032_RS16815, ACIN5032_RS09700, ACIN5032_RS08870, ACIN5032_RS06630, 903890.3.2997_45.peg, ACIN5032_RS15735, ACIN5032_RS07295, ACIN5032_RS08240, ACIN5032_RS05760, ACIN5032_RS08360, ACIN5032_RS13495